De Novo Triacylglycerol Biosynthesis TG(18:0/18:1(11Z)/22:0) (SMP0018445, PW019320)

Organism: Homo sapiens
Category: Metabolic

Steps:
1. NADH + Dihydroxyacetone phosphate + Hydrogen Ion => NAD + Glycerol 3-phosphate; catalyst: Glycerol-3-phosphate dehydrogenase [NAD(+)], cytoplasmic (GPD1)
2. Stearoyl-CoA + Glycerol 3-phosphate => Coenzyme A + LPA(18:0/0:0); catalyst: Glycerol-3-phosphate acyltransferase 1, mitochondrial (GPAM)
3. LPA(18:0/0:0) + cis-Vaccenoyl-CoA => Coenzyme A + PA(18:0/18:1(11Z)); catalyst: 1-acyl-sn-glycerol-3-phosphate acyltransferase alpha (AGPAT1)
4. Water + PA(18:0/18:1(11Z)) => DG(18:0/18:1(11Z)/0:0) + Phosphate; catalyst: Phosphatidate phosphatase LPIN1 (LPIN1)
5. DG(18:0/18:1(11Z)/0:0) + Docosanoyl-CoA => Coenzyme A + TG(18:0/18:1(11Z)/22:0); catalyst: Diacylglycerol O-acyltransferase 1 (DGAT1)

Linked pathways:
Glycolysis via Dihydroxyacetone phosphate

Proteins:
Glycerol-3-phosphate acyltransferase 1, mitochondrial (GPAM, Q9HCL2); Glycerol-3-phosphate dehydrogenase [NAD(+)], cytoplasmic (GPD1, P21695); 1-acyl-sn-glycerol-3-phosphate acyltransferase alpha (AGPAT1, Q99943); Diacylglycerol O-acyltransferase 1 (DGAT1, O75907); Phosphatidate phosphatase LPIN1 (LPIN1, Q14693)

Metabolites:
Coenzyme A; DG(18:0/18:1(11Z)/0:0); Dihydroxyacetone phosphate; Docosanoyl-CoA; Glycerol 3-phosphate; Hydrogen Ion; LPA(18:0/0:0); NAD; NADH; PA(18:0/18:1(11Z)); Phosphate; Stearoyl-CoA; TG(18:0/18:1(11Z)/22:0); Water; cis-Vaccenoyl-CoA

Description:
A triglyceride (TG, triacylglycerol, TAG, or triacylglyceride) is an ester derived from glycerol and three fatty acids. Triglycerides are the main constituents of body fat in humans and other animals, as well as vegetable fat. They are also present in the blood to enable the bidirectional transference of adipose fat and blood glucose from the liver, and are a major component of human skin oils. (Wikipedia) De novo biosynthesis of triglycerides is also known as the phosphatidic acid pathway, and it is mainly associated with the liver and adipose tissue. All membrane-localized enzymes are coloured dark green in the image. First, dihydroxyacetone phosphate (or glycerone phosphate) from glycolysis is used by the cytosolic enzyme glycerol-3-phosphate dehydrogenase [NAD(+)] to synthesize sn-glycerol 3-phosphate. Second, the mitochondrial outer membrane enzyme glycerol-3-phosphate acyltransferase esterifies an acyl-group to the sn-1 position of sn-glycerol 3-phosphate to form 1-acyl-sn-glycerol 3-phosphate (lysophosphatidic acid or LPA). The next three steps are localized to the endoplasmic reticulum membrane. The enzyme 1-acyl-sn-glycerol-3-phosphate acyltransferase converts LPA into phosphatidic acid (1,2-diacyl-sn-glycerol 3-phosphate) by esterifying an acyl-group to the sn-2 position of the glycerol backbone. Next, magnesium-dependent phosphatidate phosphatase catalyzes the conversion of phosphatidic acid into diacylglycerol. Last, the enzyme diacylglycerol O-acyltransferase synthesizes triacylglycerol from diacylglycerol and a fatty acyl-CoA.

References:
PMID 18238778, PMID 21873652, PMID 16214399, PMID 8944226, PMID 24549054, PMID 7772607, PMID 14702039, PMID 17974005